Glycolysis / Gluconeogenesis in Porphyromonas catoniae F0037
Subsystem of 1127696.149 (emmamglass/ProbioticsAndWomensHealth), a genome-scale metabolic model of Porphyromonas catoniae F0037. It holds 24 reactions and 27 genes.
The model file names no subsystems; reactions are grouped by the subsystem or pathway that their identifiers have in BiGG, VMH, KEGG or MetaCyc, so a group may be only a fragment of its pathway.
The model names genes by KEGG entries, such as tmo:TMO_b0416. These are probably homologs, not this organism's own genes.

reaction | equation | compartment | EC | gene rule | PMID
ALCOHOL-DEHYDROG-RXN | Ethanol + NAD <-> Acetaldehyde + NADH + H+ | cytosol | 1.1.1.1, 1.1.1.71 | tmo:TMO_b0416 | -
Phosphoglucomutase | Glucose-1-phosphate <-> D-glucose-6-phosphate | cytosol | 5.4.2.2, 5.4.2.5 | pgn:PGN_1955 or salx:SALLE_v1c03860 | -
Glucose-6-Phosphate Isomerase | D-glucose-6-phosphate <-> beta-D-Glucose 6-phosphate | cytosol | 5.1.3.15, 5.3.1.9 | pgi:PG_1368 | -
Glucose-6-Phosphate Isomerase | beta-D-Glucose 6-phosphate <-> D-fructose-6-phosphate | cytosol | 5.3.1.9 | pgi:PG_1368 | -
Glucokinase | ATP + beta-D-Glucose <-> ADP + H+ + beta-D-Glucose 6-phosphate | cytosol | 2.7.1.1, 2.7.1.2 | pgt:PGTDC60_0564 or myl:C3E77_01360 or lbn:LBUCD034_2113 | -
Aldose 1-epimerase | D-Glucose <-> beta-D-Glucose | cytosol | 5.1.3.3 | pgn:PGN_0483 | -
ATP:alpha-D-glucose 6-phosphotransferase | ATP + ALPHA-D-GLUCOSE <-> ADP + H+ + 6-O-phosphonato-alpha-D-glucopyranose | cytosol | 2.7.1.1, 2.7.1.2 | pgt:PGTDC60_0564 or myl:C3E77_01360 or lbn:LBUCD034_2113 | -
RXN-6182 | 6-O-phosphonato-alpha-D-glucopyranose <-> 6-O-phosphonato-beta-D-fructofuranose | cytosol | 5.3.1.9 | pgi:PG_1368 | -
6-phosphofructokinase | ATP + 6-O-phosphonato-beta-D-fructofuranose <-> ADP + H+ + 1,6-di-O-phosphonato-beta-D-fructofuranose | cytosol | 2.7.1.11 | pdi:BDI_3741 | -
1,6-Diphosphofructose aldolase | 1,6-di-O-phosphonato-beta-D-fructofuranose <-> Glycerone-phosphate + Glyceraldehyde3-phosphate | cytosol | 4.1.2.13 | ald:GFH31_07150 | -
Triosephosphate Isomerase | Glyceraldehyde3-phosphate <-> Glycerone-phosphate | cytosol | 5.3.1.1 | peo:AS203_08950 | -
3-phosphoglyceraldehyde dehydrogenase | NAD + Phosphate + Glyceraldehyde3-phosphate <-> 1,3-Bisphospho-D-glycerate + NADH + H+ | cytosol | 1.2.1.12, 1.2.1.59 | pgi:PG_2124 | -
3-PGK | ATP + 3-Phosphoglycerate <-> ADP + 1,3-Bisphospho-D-glycerate | cytosol | 2.7.2.3 | tfo:BFO_0227 | -
D-fructose 1,6-diphosphatase | H2O + 1,6-di-O-phosphonato-beta-D-fructofuranose <-> Phosphate + 6-O-phosphonato-beta-D-fructofuranose | cytosol | 3.1.3.11 | pcre:NCTC12858_01257 | -
Enzyme N6-(Dihydrolipoyl)Lysine:Nad+ Oxidoreductase; Dihydrolipoyl Dehydrogenase | NAD + Dihydrolipoamide-E <-> Enzyme N6-(lipoyl)lysine + NADH + H+ | cytosol | 1.8.1.4 | pmuc:ING2E5A_1492 or pcag:NCTC12856_00578 | -
2-Phospho-D-glycerate 2,3-phosphomutase | 3-Phosphoglycerate <-> 2-Phospho-D-glycerate | cytosol | 5.4.2.1, 5.4.2.11, 5.4.2.12 | pgi:PG_0130 | -
14-3-2-protein | 2-Phospho-D-glycerate <-> H2O + Phosphoenolpyruvate | cytosol | 4.2.1.11 | pgn:PGN_1743 | -
Gtp:Oxaloacetate Carboxy-Lyase (Adding Gtp;Phosphoenolpyruvate-Forming) | Oxaloacetate + GTP <-> CO2 + GDP + Phosphoenolpyruvate | cytosol | 4.1.1.32 | tbm:BK010_04020 | -
ATP:pyruvate 2-O-phosphotransferase | ADP + Phosphoenolpyruvate + H+ <-> ATP + Pyruvate | cytosol | 2.7.1.40 | pdi:BDI_3302 | -
pyruvate synthase | CoA + Pyruvate + 2 Oxidizedferredoxin <-> CO2 + Acetyl-CoA + H+ + 2 Reducedferredoxin | cytosol | 1.2.7.-, 1.2.7.1 | pcre:NCTC12858_01399 or pgn:PGN_1529 or pcre:NCTC12858_01806 or pgt:PGTDC60_0079 | -
DIHYDLIPACETRANS-RXN | Dihydrolipoamide + Acetyl-CoA <-> CoA + S-Acetyldihydrolipoamide | cytosol | 2.3.1.12 | pbt:ING2E5B_1728 | -
2-(alpha-Hydroxyethyl)thiamine diphosphate:lipoamide | Lipoamide + 2-Hydroxyethyl-ThPP <-> TPP + S-Acetyldihydrolipoamide | cytosol | 1.2.4.1 | pmuc:ING2E5A_1489 or pet:PEIBARAKI_5469 | -
pyruvate dehydrogenase E1 component alpha subunit | TPP + Pyruvate + H+ -> 2-Hydroxyethyl-ThPP + CO2 | cytosol | 1.2.4.1, 2.2.1.6, 4.1.1.1 | pmuc:ING2E5A_1489 or pet:PEIBARAKI_5469 | -
Itp:Oxaloacetate Carboxy-Lyase (Adding Itp; Phosphoenolpyruvate-Forming) | Oxaloacetate + ITP -> CO2 + Phosphoenolpyruvate + IDP | cytosol | 4.1.1.32 | tbm:BK010_04020 | -

Genes: pcre:NCTC12858_01399, pgn:PGN_1529, pcre:NCTC12858_01806, pgt:PGTDC60_0079, peo:AS203_08950, ald:GFH31_07150, tmo:TMO_b0416, pdi:BDI_3741, pmuc:ING2E5A_1489, pet:PEIBARAKI_5469, pgn:PGN_1955, salx:SALLE_v1c03860, pgi:PG_1368, pgn:PGN_0483, pgt:PGTDC60_0564, myl:C3E77_01360, lbn:LBUCD034_2113, pgi:PG_2124, pbt:ING2E5B_1728, pmuc:ING2E5A_1492, pcag:NCTC12856_00578, pgi:PG_0130, pgn:PGN_1743, tbm:BK010_04020, pcre:NCTC12858_01257, pdi:BDI_3302, tfo:BFO_0227